One subsystem of R_gnavus (DriesClose/Validation-PaRMMoSaHN), a genome-scale metabolic model of an organism or community that the file does not name: 6 reactions and 4 genes.

1. Glycolate:NAD+ oxidoreductase, EC 1.1.1.26
   NAD + Glycolate → H+ + Glyoxalate + NADH  (cytosol)
   Genes: BPNJPA_06635 or BPNJPA_10675

2. D-Glycerate:NAD+ 2-oxidoreductase, EC 1.1.1.26
   NAD + Glycerate ⇌ H+ + NADH + Hydroxypyruvate  (cytosol)
   Genes: BPNJPA_06635 or BPNJPA_10675

3. ATP:(R)-glycerate 3-phosphotransferase, EC 2.7.1.31
   ATP + Glycerate → H+ + 3-Phosphoglycerate + ADP  (cytosol)
   Genes: BPNJPA_07900

4. ATP:(R)-glycerate 2-phosphotransferase, EC 2.7.1.165
   ATP + Glycerate → H+ + ADP + 2-Phospho-D-glycerate  (cytosol)
   Genes: BPNJPA_07900

5. 5,10-Methylenetetrahydrofolate:glycine hydroxymethyltransferase, EC 2.1.2.1
   H2O + Glycine + 5-10-Methylenetetrahydrofolate ⇌ L-Serine + Tetrahydrofolate  (cytosol)
   Genes: BPNJPA_09580

6. 5,10-methylenetetrahydromethanopterin:glycine hydroxymethyltransferase, EC 2.1.2.1
   L-Serine + H4MPT → H2O + Glycine + 5,10-Methylenetetrahydromethanopterin  (cytosol)
   Genes: BPNJPA_09580 Closed in the default model.

Genes: BPNJPA_06635, BPNJPA_10675, BPNJPA_09580, BPNJPA_07900

Subsystem: photorespiration